Citrobacter_youngae_Metacyc (JunGeng/Microbiota-D3): phytate degradation I
Organism: Citrobacter youngae
3 reactions and 2 genes.

- 1D-myo-inositol 1-monophosphate + H2O → myo-inositol + phosphate in the system. inositol-1-phosphate monophosphatase;myo-inositol 1-phosphate monophosphatase;inositol-1(or 4)-monophosphatase;myo-inositol-1-phosphate monophosphatase;inositol-phosphate phosphatase (EC 3.1.3.25), encoded by suhB [WP_003037670.1].
- phytate + H2O → D-myo-inositol (1,2,4,5,6)-pentakisphosphate + phosphate in the system. myo-inositol-hexakisphosphate 3-phosphohydrolase;3-phytase (EC 3.1.3.8), encoded by WP_124021568.1.
- 1D-myo-inositol 2-monophosphate + H2O → myo-inositol + phosphate in the system. myo-inositol-monophosphate phosphohydrolase;inositol monophosphatase (EC 3.1.3.25), encoded by suhB [WP_003037670.1].